A KEGG organism pathway
Organism: Deinococcus proteolyticus (Prokaryotes > Bacteria > Deinococcota > Deinococcus)
Projected from a reference pathway through KEGG orthologs, so not all of it need apply to this organism.

[Reaction sequence 1]
1. alpha-D-Glucose => alpha-D-Glucose 6-phosphate. Polyphosphate + alpha-D-Glucose <=> Polyphosphate + alpha-D-Glucose 6-phosphate (R02189, EC 2.7.1.63). Catalysed by polyphosphate glucokinase: Deipr_1279.
2. alpha-D-Glucose 6-phosphate <=> D-Fructose 6-phosphate (R13199, EC 5.3.1.9). Catalysed by glucose-6-phosphate isomerase: Deipr_0834.
3. D-Fructose 6-phosphate => D-Fructose 1,6-bisphosphate. ATP + D-Fructose 6-phosphate <=> ADP + D-Fructose 1,6-bisphosphate (R00756, EC 2.7.1.11). Catalysed by 6-phosphofructokinase 1: Deipr_1157.
4. D-Fructose 1,6-bisphosphate <=> Glycerone phosphate + D-Glyceraldehyde 3-phosphate (R01068, EC 4.1.2.13). Catalysed by fructose-bisphosphate aldolase, class II: Deipr_2020.
5. Glycerone phosphate <=> D-Glyceraldehyde 3-phosphate. D-Glyceraldehyde 3-phosphate <=> Glycerone phosphate (R01015, EC 5.3.1.1). Catalysed by triosephosphate isomerase (TIM): Deipr_0931.
6. D-Glyceraldehyde 3-phosphate <=> 3-Phospho-D-glyceroyl phosphate. D-Glyceraldehyde 3-phosphate + Orthophosphate + NAD+ <=> 3-Phospho-D-glyceroyl phosphate + NADH + H+ (R01061, EC 1.2.1.12). Catalysed by glyceraldehyde 3-phosphate dehydrogenase (phosphorylating): Deipr_0934.
7. 3-Phospho-D-glyceroyl phosphate <=> 3-Phospho-D-glycerate. ATP + 3-Phospho-D-glycerate <=> ADP + 3-Phospho-D-glyceroyl phosphate (R01512, EC 2.7.2.3). Catalysed by phosphoglycerate kinase: Deipr_0933.
8. 3-Phospho-D-glycerate <=> 2-Phospho-D-glycerate. 2-Phospho-D-glycerate <=> 3-Phospho-D-glycerate (R01518, EC 5.4.2.11, 5.4.2.12). Catalysed by 2,3-bisphosphoglycerate-dependent phosphoglycerate mutase: Deipr_0200; 2,3-bisphosphoglycerate-independent phosphoglycerate mutase: Deipr_0135.
9. 2-Phospho-D-glycerate <=> Phosphoenolpyruvate. 2-Phospho-D-glycerate <=> Phosphoenolpyruvate + H2O (R00658, EC 4.2.1.11). Catalysed by enolase 1/2/3: Deipr_0003.
10. Phosphoenolpyruvate => Pyruvate. ATP + Pyruvate <=> ADP + Phosphoenolpyruvate (R00200, EC 2.7.1.40). Catalysed by pyruvate kinase: Deipr_0004.

[Reaction sequence 2]
1. Acetyl-CoA + Oxaloacetate <=> Citrate. Citrate + CoA <=> Acetyl-CoA + H2O + Oxaloacetate (R00351, EC 2.3.3.1). Catalysed by citrate synthase: Deipr_0432.
2. Citrate => Isocitrate. Citrate <=> cis-Aconitate + H2O (R01325, EC 4.2.1.3). Catalysed by aconitate hydratase: Deipr_1153. Then: Isocitrate <=> cis-Aconitate + H2O (R01900, EC 4.2.1.3). Catalysed by aconitate hydratase: Deipr_1153. Alternatively: Citrate <=> Isocitrate (R01324, EC 4.2.1.3). Catalysed by aconitate hydratase: Deipr_1153.
3. Isocitrate => 2-Oxoglutarate. Isocitrate + NADP+ <=> Oxalosuccinate + NADPH + H+ (R01899, EC 1.1.1.42). Catalysed by isocitrate dehydrogenase: Deipr_0474. Then: Oxalosuccinate <=> 2-Oxoglutarate + CO2 (R00268, EC 1.1.1.42). Catalysed by isocitrate dehydrogenase: Deipr_0474. Alternatively: Isocitrate + NADP+ <=> 2-Oxoglutarate + CO2 + NADPH + H+ (R00267, EC 1.1.1.42). Catalysed by isocitrate dehydrogenase: Deipr_0474.
4. 2-Oxoglutarate + Enzyme N6-(lipoyl)lysine => [Dihydrolipoyllysine-residue succinyltransferase] S-succinyldihydrolipoyllysine. 2-Oxoglutarate + Thiamin diphosphate <=> 3-Carboxy-1-hydroxypropyl-ThPP + CO2 (R00621, EC 1.2.4.2). Catalysed by 2-oxoglutarate dehydrogenase E1 component: Deipr_1755. Then: 3-Carboxy-1-hydroxypropyl-ThPP + Enzyme N6-(lipoyl)lysine <=> [Dihydrolipoyllysine-residue succinyltransferase] S-succinyldihydrolipoyllysine + Thiamin diphosphate (R03316, EC 1.2.4.2). Catalysed by 2-oxoglutarate dehydrogenase E1 component: Deipr_1755. Alternatively: 2-Oxoglutarate + Enzyme N6-(lipoyl)lysine <=> [Dihydrolipoyllysine-residue succinyltransferase] S-succinyldihydrolipoyllysine + CO2 (R01700, EC 1.2.4.2). Catalysed by 2-oxoglutarate dehydrogenase E1 component: Deipr_1755.
5. [Dihydrolipoyllysine-residue succinyltransferase] S-succinyldihydrolipoyllysine => Succinyl-CoA + Enzyme N6-(dihydrolipoyl)lysine. Succinyl-CoA + Enzyme N6-(dihydrolipoyl)lysine <=> CoA + [Dihydrolipoyllysine-residue succinyltransferase] S-succinyldihydrolipoyllysine (R02570, EC 2.3.1.61). Catalysed by 2-oxoglutarate dehydrogenase E2 component (dihydrolipoamide succinyltransferase): Deipr_1754.
6. Enzyme N6-(dihydrolipoyl)lysine => Enzyme N6-(lipoyl)lysine. Enzyme N6-(dihydrolipoyl)lysine + NAD+ <=> Enzyme N6-(lipoyl)lysine + NADH + H+ (R07618, EC 1.8.1.4). Catalysed by dihydrolipoyl dehydrogenase: Deipr_0027, Deipr_2271.
7. Succinyl-CoA <=> Succinate. ATP + Succinate + CoA <=> ADP + Orthophosphate + Succinyl-CoA (R00405, EC 6.2.1.5). Catalysed by succinyl-CoA synthetase alpha subunit: Deipr_0965; succinyl-CoA synthetase beta subunit: Deipr_0966.
8. Succinate <=> Fumarate. Quinone + Succinate <=> Hydroquinone + Fumarate (R02164, EC 1.3.5.1). Catalysed by succinate dehydrogenase flavoprotein subunit: Deipr_0995; succinate dehydrogenase iron-sulfur subunit: Deipr_0994; succinate dehydrogenase cytochrome b subunit: Deipr_0997; succinate dehydrogenase membrane anchor subunit: Deipr_0996.
9. Fumarate <=> (S)-Malate. (S)-Malate <=> Fumarate + H2O (R01082, EC 4.2.1.2). Catalysed by fumarate hydratase, class II: Deipr_1747.
10. (S)-Malate <=> Oxaloacetate. (S)-Malate + NAD+ <=> Oxaloacetate + NADH + H+ (R00342, EC 1.1.1.37). Catalysed by malate dehydrogenase: Deipr_0097.

[Reaction sequence 3 (genes listed for only part of it)]
1. Acetyl-CoA + Oxaloacetate <=> Citrate. Reaction R00351 (Deipr_0432), as in step 1 of reaction sequence 2.
2. Citrate => cis-Aconitate. Reaction R01325 (Deipr_1153), as in step 2 of reaction sequence 2.
3. cis-Aconitate => Isocitrate. Reaction R01900 (Deipr_1153), as in step 2 of reaction sequence 2.
4. Isocitrate => Glyoxylate. Isocitrate <=> Succinate + Glyoxylate (R00479, EC 4.1.3.1). Catalysed by isocitrate/methylisocitrate lyase: Deipr_1529.
5. Acetyl-CoA + Glyoxylate => (S)-Malate. (S)-Malate + CoA <=> Acetyl-CoA + H2O + Glyoxylate (R00472, EC 2.3.3.9). Catalysed by malate synthase: Deipr_1528. Alternatively: L-Malyl-CoA <=> Acetyl-CoA + Glyoxylate (R00473). No gene is listed for this reaction. Then: L-Malyl-CoA + H2O <=> (S)-Malate + CoA (R10612, EC 3.1.2.30). Catalysed by (3S)-malyl-CoA thioesterase: Deipr_2520.
6. (S)-Malate <=> Oxaloacetate. Reaction R00342 (Deipr_0097), as in step 10 of reaction sequence 2.

[Reaction sequence 4]
1. D-Fructose 6-phosphate + D-Glyceraldehyde 3-phosphate <=> D-Erythrose 4-phosphate + D-Xylulose 5-phosphate (R01067, EC 2.2.1.1). Catalysed by transketolase: Deipr_0516.
2. D-Erythrose 4-phosphate + D-Fructose 6-phosphate <=> Sedoheptulose 7-phosphate + D-Glyceraldehyde 3-phosphate. Sedoheptulose 7-phosphate + D-Glyceraldehyde 3-phosphate <=> D-Erythrose 4-phosphate + D-Fructose 6-phosphate (R08575, EC 2.2.1.2). Catalysed by transaldolase: Deipr_0948.
3. Sedoheptulose 7-phosphate + D-Glyceraldehyde 3-phosphate <=> D-Ribose 5-phosphate + D-Xylulose 5-phosphate (R01641, EC 2.2.1.1). Catalysed by transketolase: Deipr_0516.
4. D-Xylulose 5-phosphate <=> D-Ribulose 5-phosphate. D-Ribulose 5-phosphate <=> D-Xylulose 5-phosphate (R01529, EC 5.1.3.1). Catalysed by ribulose-phosphate 3-epimerase: Deipr_2015.
5. D-Ribulose 5-phosphate <=> D-Ribose 5-phosphate. D-Ribose 5-phosphate <=> D-Ribulose 5-phosphate (R01056, EC 5.3.1.6). Catalysed by ribose 5-phosphate isomerase A: Deipr_0704.

[Reaction sequence 5]
1. Glycine + Lipoylprotein <=> [Protein]-S8-aminomethyldihydrolipoyllysine + CO2 (R03425, EC 1.4.4.2). Catalysed by glycine cleavage system P protein (glycine dehydrogenase): Deipr_1954.
2. [Protein]-S8-aminomethyldihydrolipoyllysine + Tetrahydrofolate <=> Dihydrolipoylprotein + 5,10-Methylenetetrahydrofolate + Ammonia (R04125, EC 2.1.2.10). Catalysed by glycine cleavage system T protein (aminomethyltransferase): Deipr_1956.
3. Dihydrolipoylprotein => Lipoylprotein. Dihydrolipoylprotein + NAD+ <=> Lipoylprotein + NADH + H+ (R03815, EC 1.8.1.4). Catalysed by dihydrolipoyl dehydrogenase: Deipr_0027, Deipr_2271.
4. From the substrate of step 2: Glycine + Tetrahydrofolate => Ammonia + 5,10-Methylenetetrahydrofolate. Glycine + Tetrahydrofolate + NAD+ <=> 5,10-Methylenetetrahydrofolate + Ammonia + CO2 + NADH + H+ (R01221, EC 1.4.1.27). Catalysed by glycine cleavage system P protein (glycine dehydrogenase): Deipr_1954; dihydrolipoyl dehydrogenase: Deipr_0027, Deipr_2271; glycine cleavage system T protein (aminomethyltransferase): Deipr_1956; glycine cleavage system H protein: Deipr_1955.

[Reaction sequence 6]
1. 3-Phospho-D-glycerate => 3-Phosphonooxypyruvate. 3-Phospho-D-glycerate + NAD+ <=> 3-Phosphonooxypyruvate + NADH + H+ (R01513, EC 1.1.1.95). Catalysed by D-3-phosphoglycerate dehydrogenase / 2-oxoglutarate reductase: Deipr_2555.
2. 3-Phosphonooxypyruvate => O-Phospho-L-serine. O-Phospho-L-serine + 2-Oxoglutarate <=> 3-Phosphonooxypyruvate + L-Glutamate (R04173, EC 2.6.1.52). Catalysed by phosphoserine aminotransferase: Deipr_2556.
3. O-Phospho-L-serine => L-Serine. O-Phospho-L-serine + H2O <=> L-Serine + Orthophosphate (R00582, EC 3.1.3.3). Catalysed by phosphoserine phosphatase: Deipr_2557.

[Reaction sequence 7]
1. Acetyl-CoA <=> Acetyl phosphate. Acetyl-CoA + Orthophosphate <=> CoA + Acetyl phosphate (R00230, EC 2.3.1.8). Catalysed by phosphate acetyltransferase: Deipr_0245.
2. Acetyl phosphate <=> Acetate. ATP + Acetate <=> ADP + Acetyl phosphate (R00315, EC 2.7.2.1). Catalysed by acetate kinase: Deipr_0244.

[Reaction sequence 8 (genes listed for only part of it)]
1. CO2 + D-Ribulose 1,5-bisphosphate => 3-Phospho-D-glycerate. Reaction R00024. No gene is listed for this step.
2. 3-Phospho-D-glycerate <=> 3-Phospho-D-glyceroyl phosphate. Reaction R01512 (Deipr_0933), as in step 7 of reaction sequence 1.
3. 3-Phospho-D-glyceroyl phosphate <=> D-Glyceraldehyde 3-phosphate. Reaction R01061 (Deipr_0934), as in step 6 of reaction sequence 1.
4. D-Glyceraldehyde 3-phosphate <=> Glycerone phosphate. Reaction R01015 (Deipr_0931), as in step 5 of reaction sequence 1.
5. D-Glyceraldehyde 3-phosphate + Glycerone phosphate <=> D-Fructose 1,6-bisphosphate. Reaction R01068 (Deipr_2020), as in step 4 of reaction sequence 1.
6. D-Fructose 1,6-bisphosphate => D-Fructose 6-phosphate. D-Fructose 1,6-bisphosphate + H2O <=> D-Fructose 6-phosphate + Orthophosphate (R00762, EC 3.1.3.11). Catalysed by fructose-1,6-bisphosphatase II: Deipr_1861.
7. D-Fructose 6-phosphate + D-Glyceraldehyde 3-phosphate <=> D-Erythrose 4-phosphate + D-Xylulose 5-phosphate. Reaction R01067 (Deipr_0516), as in step 1 of reaction sequence 4.
8. D-Erythrose 4-phosphate + Glycerone phosphate => Sedoheptulose 1,7-bisphosphate. Sedoheptulose 1,7-bisphosphate <=> Glycerone phosphate + D-Erythrose 4-phosphate (R01829, EC 4.1.2.13). Catalysed by fructose-bisphosphate aldolase, class II: Deipr_2020.
9. From the product of step 7: D-Erythrose 4-phosphate + D-Fructose 6-phosphate <=> Sedoheptulose 7-phosphate + D-Glyceraldehyde 3-phosphate. Reaction R08575 (Deipr_0948), as in step 2 of reaction sequence 4.
10. From the product of step 8: Sedoheptulose 1,7-bisphosphate => Sedoheptulose 7-phosphate. Reaction R01845. No gene is listed for this step.
11. Sedoheptulose 7-phosphate + D-Glyceraldehyde 3-phosphate <=> D-Ribose 5-phosphate + D-Xylulose 5-phosphate. Reaction R01641 (Deipr_0516), as in step 3 of reaction sequence 4.
12. D-Ribose 5-phosphate <=> D-Ribulose 5-phosphate. Reaction R01056 (Deipr_0704), as in step 5 of reaction sequence 4.
13. From the product of step 11: D-Xylulose 5-phosphate <=> D-Ribulose 5-phosphate. Reaction R01529 (Deipr_2015), as in step 4 of reaction sequence 4.
14. D-Ribulose 5-phosphate => D-Ribulose 1,5-bisphosphate. Reaction R01523. No gene is listed for this step.

[Reaction sequence 9 (genes listed for only part of it)]
1. beta-D-Glucose 6-phosphate => D-Glucono-1,5-lactone 6-phosphate. beta-D-Glucose 6-phosphate + NADP+ <=> D-Glucono-1,5-lactone 6-phosphate + NADPH + H+ (R02736, EC 1.1.1.363, 1.1.1.49). Catalysed by glucose-6-phosphate 1-dehydrogenase: Deipr_1543. Alternatively: beta-D-Glucose 6-phosphate + NAD+ <=> D-Glucono-1,5-lactone 6-phosphate + NADH + H+ (R10907, EC 1.1.1.363). Catalysed by glucose-6-phosphate 1-dehydrogenase: Deipr_1543.
2. D-Glucono-1,5-lactone 6-phosphate => 6-Phospho-D-gluconate. Reaction R02035. No gene is listed for this step.
3. 6-Phospho-D-gluconate => D-Ribulose 5-phosphate. 6-Phospho-D-gluconate + NADP+ <=> D-Ribulose 5-phosphate + CO2 + NADPH + H+ (R01528, EC 1.1.1.44). Catalysed by 6-phosphogluconate dehydrogenase: Deipr_1544. Alternatively: 6-Phospho-D-gluconate + NAD+ <=> D-Ribulose 5-phosphate + CO2 + NADH + H+ (R10221, EC 1.1.1.343). Catalysed by 6-phosphogluconate dehydrogenase: Deipr_1544.
4. D-Ribulose 5-phosphate <=> D-Xylulose 5-phosphate. Reaction R01529 (Deipr_2015), as in step 4 of reaction sequence 4.
5. From the product of step 3: D-Ribulose 5-phosphate <=> D-Ribose 5-phosphate. Reaction R01056 (Deipr_0704), as in step 5 of reaction sequence 4.
6. D-Ribose 5-phosphate + D-Xylulose 5-phosphate <=> Sedoheptulose 7-phosphate + D-Glyceraldehyde 3-phosphate. Reaction R01641 (Deipr_0516), as in step 3 of reaction sequence 4.
7. Sedoheptulose 7-phosphate + D-Glyceraldehyde 3-phosphate <=> D-Erythrose 4-phosphate + D-Fructose 6-phosphate. Reaction R08575 (Deipr_0948), as in step 2 of reaction sequence 4.
8. D-Erythrose 4-phosphate + D-Xylulose 5-phosphate <=> D-Fructose 6-phosphate + D-Glyceraldehyde 3-phosphate. Reaction R01067 (Deipr_0516), as in step 1 of reaction sequence 4.
9. D-Fructose 6-phosphate <=> alpha-D-Glucose 6-phosphate. Reaction R13199 (Deipr_0834), as in step 2 of reaction sequence 1.
10. alpha-D-Glucose 6-phosphate <=> beta-D-Glucose 6-phosphate (R02739, EC 5.3.1.9). Catalysed by glucose-6-phosphate isomerase: Deipr_0834.

[Reaction sequence 10 (genes listed for only part of it)]
1. Phosphoenolpyruvate => Oxaloacetate. Orthophosphate + Oxaloacetate <=> H2O + Phosphoenolpyruvate + CO2 (R00345, EC 4.1.1.31). Catalysed by phosphoenolpyruvate carboxylase: Deipr_0388.
2. Oxaloacetate <=> L-Aspartate. Reaction R00355. No gene is listed for this step.
3. L-Aspartate <=> Oxaloacetate. Reaction R00355. No gene is listed for this step.
4. Oxaloacetate => Phosphoenolpyruvate. ATP + Oxaloacetate <=> ADP + Phosphoenolpyruvate + CO2 (R00341, EC 4.1.1.49). Catalysed by phosphoenolpyruvate carboxykinase (ATP): Deipr_0924.

[Reaction sequence 11 (genes listed for only part of it)]
1. Propanoyl-CoA => (S)-Methylmalonyl-CoA. Reaction R01859. No gene is listed for this step.
2. (S)-Methylmalonyl-CoA => (R)-Methylmalonyl-CoA. (R)-Methylmalonyl-CoA <=> (S)-Methylmalonyl-CoA (R02765, EC 5.1.99.1). Catalysed by methylmalonyl-CoA/ethylmalonyl-CoA epimerase: Deipr_0598.
3. (R)-Methylmalonyl-CoA <=> Succinyl-CoA (R00833, EC 5.4.99.2). Catalysed by methylmalonyl-CoA mutase: Deipr_2012.

[Further reactions]
  Acetyl-CoA => Malonyl-CoA. ATP + Acetyl-CoA + HCO3- <=> ADP + Orthophosphate + Malonyl-CoA (R00742, EC 6.4.1.2). Catalysed by acetyl-CoA carboxylase, biotin carboxylase subunit: Deipr_1352; acetyl-CoA carboxylase carboxyl transferase subunit alpha: Deipr_1629; acetyl-CoA carboxylase carboxyl transferase subunit beta: Deipr_1630; acetyl-CoA carboxylase biotin carboxyl carrier protein: Deipr_1353.
  Crotonoyl-CoA <=> (S)-3-Hydroxybutanoyl-CoA. (S)-3-Hydroxybutanoyl-CoA <=> Crotonoyl-CoA + H2O (R03026, EC 4.2.1.150). Catalysed by short-chain-enoyl-CoA hydratase: Deipr_1442.
  (S)-3-Hydroxybutanoyl-CoA <=> Acetoacetyl-CoA. (S)-3-Hydroxybutanoyl-CoA + NAD+ <=> Acetoacetyl-CoA + NADH + H+ (R01975, EC 1.1.1.35). Catalysed by 3-hydroxyacyl-CoA dehydrogenase: Deipr_0457.
  Acetoacetyl-CoA <=> Acetyl-CoA. 2 Acetyl-CoA <=> CoA + Acetoacetyl-CoA (R00238, EC 2.3.1.9). Catalysed by acetyl-CoA C-acetyltransferase: Deipr_0671.
  Pyruvate => Phosphoenolpyruvate. ATP + Pyruvate + H2O <=> AMP + Phosphoenolpyruvate + Orthophosphate (R00199, EC 2.7.9.2). Catalysed by pyruvate, water dikinase: Deipr_1182.
  (2S)-Ethylmalonyl-CoA <=> (2R)-Ethylmalonyl-CoA (R09979, EC 5.1.99.1). Catalysed by methylmalonyl-CoA/ethylmalonyl-CoA epimerase: Deipr_0598.
  Hydrogen peroxide => Oxygen. 2 Hydrogen peroxide <=> Oxygen + 2 H2O (R00009, EC 1.11.1.6). Catalysed by catalase: Deipr_2034, Deipr_2053.
  Glycine => L-Serine. 5,10-Methylenetetrahydrofolate + Glycine + H2O <=> Tetrahydrofolate + L-Serine (R00945, EC 2.1.2.1). Catalysed by glycine hydroxymethyltransferase: Deipr_1567.
  (S)-Malate <=> Pyruvate. (S)-Malate + NAD+ <=> Pyruvate + CO2 + NADH + H+ (R00214, EC 1.1.1.38). Catalysed by malate dehydrogenase (oxaloacetate-decarboxylating): Deipr_0506.
  Acetate => Acetyl-CoA. ATP + Acetate + CoA <=> AMP + Diphosphate + Acetyl-CoA (R00235, EC 6.2.1.1). Catalysed by acetyl-CoA synthetase: Deipr_0606, Deipr_1344, Deipr_1530.
  Formate + Tetrahydrofolate => 10-Formyltetrahydrofolate. Tetrahydrofolate + Formate + ATP <=> ADP + Orthophosphate + 10-Formyltetrahydrofolate (R00943, EC 6.3.4.3). Catalysed by formate--tetrahydrofolate ligase: Deipr_2145.
  10-Formyltetrahydrofolate => 5,10-Methenyltetrahydrofolate. 5,10-Methenyltetrahydrofolate + H2O <=> 10-Formyltetrahydrofolate + H+ (R01655, EC 3.5.4.9). Catalysed by methylenetetrahydrofolate dehydrogenase (NADP+) / methenyltetrahydrofolate cyclohydrolase: Deipr_0052, Deipr_1422.
  5,10-Methenyltetrahydrofolate => 5,10-Methylenetetrahydrofolate. 5,10-Methylenetetrahydrofolate + NADP+ <=> 5,10-Methenyltetrahydrofolate + NADPH (R01220, EC 1.5.1.5). Catalysed by methylenetetrahydrofolate dehydrogenase (NADP+) / methenyltetrahydrofolate cyclohydrolase: Deipr_0052, Deipr_1422.
  L-Serine => O-Acetyl-L-serine. L-Serine + Acetyl-CoA <=> O-Acetyl-L-serine + CoA (R00586, EC 2.3.1.30). Catalysed by serine O-acetyltransferase: Deipr_2244.
  D-Ribose 5-phosphate <=> 5-Phospho-alpha-D-ribose 1-diphosphate. ATP + D-Ribose 5-phosphate <=> AMP + 5-Phospho-alpha-D-ribose 1-diphosphate (R01049, EC 2.7.6.1). Catalysed by ribose-phosphate pyrophosphokinase: Deipr_0601.
  2-Oxoglutarate <=> L-Glutamate. L-Glutamate + NADP+ + H2O <=> 2-Oxoglutarate + Ammonia + NADPH + H+ (R00248, EC 1.4.1.3). Catalysed by glutamate dehydrogenase (NAD(P)+): Deipr_0071, Deipr_0072.
  Pyruvate => Acetyl-CoA. Pyruvate + CoA + NAD+ <=> Acetyl-CoA + CO2 + NADH + H+ (R00209, EC 1.2.1.104). Catalysed by pyruvate dehydrogenase E1 component subunit alpha: Deipr_1844; pyruvate dehydrogenase E1 component subunit beta: Deipr_1843; pyruvate dehydrogenase E1 component: Deipr_1252; dihydrolipoyl dehydrogenase: Deipr_0027, Deipr_2271; pyruvate dehydrogenase E2 component (dihydrolipoyllysine-residue acetyltransferase): Deipr_1251.
  4-Hydroxybutanoic acid <=> 4-Hydroxybutyryl-CoA. 4-Hydroxybutanoic acid + Acetyl-CoA <=> 4-Hydroxybutyryl-CoA + Acetate (R05336, EC 2.8.3.-). Catalysed by 4-hydroxybutyrate CoA-transferase: Deipr_2099.
  (S)-3-Hydroxybutanoyl-CoA <=> Acetoacetyl-CoA. (S)-3-Hydroxybutanoyl-CoA + NADP+ <=> Acetoacetyl-CoA + NADPH + H+ (R01976, EC 1.1.1.157). Catalysed by 3-hydroxybutyryl-CoA dehydrogenase: Deipr_0673, Deipr_1309.
  2-Oxoglutarate => Succinyl-CoA. 2-Oxoglutarate + CoA + NAD+ <=> Succinyl-CoA + CO2 + NADH + H+ (R08549, EC 1.2.1.105). Catalysed by 2-oxoglutarate dehydrogenase E1 component: Deipr_1755; dihydrolipoyl dehydrogenase: Deipr_0027, Deipr_2271; 2-oxoglutarate dehydrogenase E2 component (dihydrolipoamide succinyltransferase): Deipr_1754.
  alpha-D-Glucose 6-phosphate <=> beta-D-Fructose 6-phosphate (R02740, EC 5.3.1.9). Catalysed by glucose-6-phosphate isomerase: Deipr_0834.
  L-Serine => Ammonia + Pyruvate. L-Serine <=> Pyruvate + Ammonia (R00220, EC 4.3.1.17, 4.3.1.19). Catalysed by L-serine dehydratase: Deipr_1828, Deipr_1829; threonine dehydratase: Deipr_0367.
  Formate => CO2. Formate + NAD+ <=> H+ + CO2 + NADH (R00519, EC 1.17.1.9). Catalysed by formate dehydrogenase major subunit: Deipr_2153.
  D-Glucono-1,5-lactone => D-Gluconic acid. D-Glucono-1,5-lactone + H2O <=> D-Gluconic acid (R01519, EC 3.1.1.17). Catalysed by gluconolactonase: Deipr_1757.

This pathway is Carbon metabolism - Deinococcus proteolyticus.
KEGG pathway dpt01200
Class: Pathway map

Carbon metabolism is the most basic aspect of life. This map presents an overall view of central carbon metabolism, where the number of carbons is shown for each compound denoted by a circle, excluding a cofactor (CoA, CoM, THF, or THMPT) that is replaced by an asterisk. The map contains carbon utilization pathways of glycolysis (map00010), pentose phosphate pathway (map00030), and citrate cycle (map00020), and six known carbon fixation pathways (map00710 and map00720) as well as some pathways of methane metabolism (map00680). The six carbon fixation pathways are: (1) reductive pentose phosphate cycle (Calvin cycle) in plants and cyanobacteria that perform oxygenic photosynthesis, (2) reductive citrate cycle in photosynthetic green sulfur bacteria and some chemolithoautotrophs, (3) 3-hydroxypropionate bi-cycle in photosynthetic green nonsulfur bacteria, two variants of 4-hydroxybutyrate pathways in Crenarchaeota called (4) hydroxypropionate-hydroxybutyrate cycle and (5) dicarboxylate-hydroxybutyrate cycle, and (6) reductive acetyl-CoA pathway in methanogenic bacteria.

[Modules complete in this genome]
  Serine biosynthesis, glycerate-3P => serine (M00020)
  Citrate cycle, first carbon oxidation, oxaloacetate => 2-oxoglutarate (M00010)
  Citrate cycle, second carbon oxidation, 2-oxoglutarate => oxaloacetate (M00011)
  Glyoxylate cycle (M00012)
  Glycolysis, core module involving three-carbon compounds (M00002)
  PRPP biosynthesis, ribose-5P => PRPP (M00005)
  Glycolysis (Embden-Meyerhof pathway), glucose => pyruvate (M00001)
  Pentose phosphate pathway, non-oxidative phase, fructose-6P => ribose-5P (M00007)
  Citrate cycle (TCA cycle, Krebs cycle) (M00009)
  Glycine cleavage system (M00621)
  Phosphate acetyltransferase-acetate kinase pathway, acetyl-CoA => acetate (M00579)
  CAM (Crassulacean acid metabolism), dark (M00168)
  Pyruvate oxidation, pyruvate => acetyl-CoA (M00307)
